One subsystem of GCF_042847175.1 (pascalaldo/bigg_models_data), a genome-scale metabolic model of an organism or community that the file does not name: 3 reactions and 3 genes.
The model file names no subsystems; reactions are grouped by the subsystem or pathway that their identifiers have in BiGG, VMH, KEGG or MetaCyc, so a group may be only a fragment of its pathway.

1. D-alanine transaminase, EC 2.6.1.21
   2-Oxoglutarate + D-Alanine <=> D-Glutamate + Pyruvate  (cytosol)
   Genes: CLOINNGCF_042847175_21045 or CLOINNGCF_042847175_21125

2. OIVD2E
   (S)-3-Methyl-2-oxopentanoate + CoA + 4 H+ + NAD+ => CO2 + 2-methylbutanoyl-CoA + NADH  (cytosol)

3. SR5
   Glycine betaine + Phosphate + Reduced thioredoxin + H+ => Acetyl phosphate + H2O + Trimethylamine + Oxidized thioredoxin  (cytosol)
   Genes: CLOINNGCF_042847175_09500

Genes: CLOINNGCF_042847175_21045, CLOINNGCF_042847175_21125, CLOINNGCF_042847175_09500

Subsystem: Stickland Reaction